Fatty acid elongation in Saccharomyces cerevisiae
Subsystem of Saccharomyces cerevisiae_ActSeekN-O-2881.031673918169 (SandraCastilloPriego/CarveFungi), a genome-scale metabolic model of Saccharomyces cerevisiae. It holds 12 reactions and 4 genes.
The model file names no subsystems; reactions are grouped by the subsystem or pathway that their identifiers have in BiGG, VMH, KEGG or MetaCyc, so a group may be only a fragment of its pathway.

- H2O + palmitoyl-CoA(4-) -> coenzyme A(4-) + H+ + palmitate in the cytosol. palmitoyl-CoA hydrolase (3.1.2.2|3.1.2.22), encoded by NP_014724.1 or NP_013015.1 or NP_013219.1.
- H2O + palmitoyl-CoA(4-) -> coenzyme A(4-) + H+ + palmitate in the mitochondrion. palmitoyl-CoA hydrolase (3.1.2.2|3.1.2.22), encoded by NP_012553.3.
- H2O + palmitoyl-CoA(4-) -> coenzyme A(4-) + H+ + palmitate in the peroxisome. palmitoyl-CoA hydrolase (3.1.2.2|3.1.2.22), no gene assigned.
- 3-oxo-decanoyl-CoA + coenzyme A(4-) -> acetyl-CoA(4-) + octanoyl-CoA(4-) in the peroxisome. 3-ketoacyl-CoA thiolase (2.3.1.16), no gene assigned.
- 3-oxo-lauroyl-CoA + coenzyme A(4-) -> acetyl-CoA(4-) + decanoyl-CoA in the peroxisome. 3-ketoacyl-CoA thiolase (2.3.1.16), no gene assigned.
- (3Z)-octenoyl-CoA + H2O -> (3Z)-octenoate + coenzyme A(4-) + H+ in the cytosol. palmitoyl-CoA hydrolase (3.1.2.2|3.1.2.22), encoded by NP_014724.1 or NP_013015.1 or NP_013219.1.
- (3Z)-octenoyl-CoA + H2O -> (3Z)-octenoate + coenzyme A(4-) + H+ in the mitochondrion. palmitoyl-CoA hydrolase (3.1.2.2|3.1.2.22), encoded by NP_012553.3.
- (3Z)-octenoyl-CoA + H2O -> (3Z)-octenoate + coenzyme A(4-) + H+ in the peroxisome. palmitoyl-CoA hydrolase (3.1.2.2|3.1.2.22), no gene assigned.
- (2E)-decenoyl-CoA + H2O -> (R)-3-hydroxy-decanoyl-CoA in the peroxisome. enoyl-CoA hydratase (4.2.1.17|4.2.1.74) (EC 1.1.1.35, 2.3.1.16), no gene assigned.
- (R)-3-hydroxy-decanoyl-CoA + NAD(1-) -> 3-oxo-decanoyl-CoA + H+ + NADH(2-) in the peroxisome. 3-hydroxyacyl-CoA dehydrogenase (1.1.1.35|1.1.1.211), no gene assigned.
- (2E)-dodecenoyl-CoA + H2O + 2 H+ -> (R)-3-hydroxy-lauroyl-CoA in the peroxisome. enoyl-CoA hydratase (4.2.1.17|4.2.1.74) (EC 1.1.1.35, 2.3.1.16), no gene assigned.
- (R)-3-hydroxy-lauroyl-CoA + NAD(1-) -> 3-oxo-lauroyl-CoA + H+ + NADH(2-) in the peroxisome. 3-hydroxyacyl-CoA dehydrogenase (1.1.1.35|1.1.1.211), no gene assigned.

Genes: NP_014724.1, NP_013015.1, NP_013219.1, NP_012553.3